Generated by homology with MetaCyc database (JunGeng/Microbiota-D3): TCA cycle VIII (helicobacter)
Organism: Bacteroides xylanisolvens
5 reactions and 8 genes.

1. fumarase;fumarate hydratase;fumarase C;fumarase A;fumarase B (FUMHYDR-RXN), EC 4.2.1.2
   (S)-malate ⇌ fumarate + H2O  (system)
   Genes: INE92_RS14790 [WP_004299191.1]
   Rhea 12463; KEGG R01082

2. fumarate reductase (R601-RXN), EC 1.3.5.4
   fumarate + MQH2 ⇌ Menaquinones + succinate  (system)
   Genes: WP_004298483.1

3. citrate synthase (CITSYN-RXN), EC 2.3.3.16, 2.3.3.1
   acetyl-CoA + oxaloacetate + H2O → citrate + CoA + H+  (system)
   Genes: INE92_RS13805 [WP_004299485.1]
   Rhea 16846; KEGG R00351

4. citrate hydro-lyase;citrate dehydratase;citrate hydro-lyase (cis-aconitate-forming);aconitase;aconitate hydratase;Cytoplasmic aconitate hydratase (ACONITATEDEHYDR-RXN)
   citrate ⇌ cis-aconitate + H2O  (system)
   Genes: WP_141409539.1
   Rhea 10231; KEGG R01325

5. 2-oxoglutarate synthase;2-oxoglutarate:acceptor oxidoreductase;2-oxoglutarate:ferredoxin oxidoreductase (2-OXOGLUTARATE-SYNTHASE-RXN), EC 1.2.7.3
   2-oxoglutarate + CoA + 2 Oxidized-ferredoxins ⇌ CO2 + H+ + 2 Reduced-ferredoxins + succinyl-CoA  (system)
   Genes: INE92_RS03710 [WP_004297416.1] or INE92_RS03720 [WP_004297418.1] or INE92_RS17315 [WP_008642470.1] or INE92_RS17310 [WP_141408578.1]
   Rhea 17300; KEGG R01197